Cardiolipin Biosynthesis CL(a-13:0/a-15:0/i-24:0/i-12:0)[rac] (SMP0361063)

Organism: Homo sapiens
Category: Metabolite Pathway / Metabolic

Description
Cardiolipin (CL) is an important component of the inner mitochondrial membrane where it constitutes about 20% of the total lipid composition. It is essential for the optimal function of numerous enzymes that are involved in mitochondrial energy metabolism (Wikipedia). Cardiolipin biosynthesis occurs mainly in the mitochondria, but there also exists an alternative synthesis route for CDP-diacylglycerol that takes place in the endoplasmic reticulum. This second route may supplement this pathway. All membrane-localized enzymes are coloured dark green in the image. First, dihydroxyacetone phosphate (or glycerone phosphate) from glycolysis is used by the cytosolic enzyme glycerol-3-phosphate dehydrogenase [NAD(+)] to synthesize sn-glycerol 3-phosphate. Second, the mitochondrial outer membrane enzyme glycerol-3-phosphate acyltransferase esterifies an acyl-group to the sn-1 position of sn-glycerol 3-phosphate to form 1-acyl-sn-glycerol 3-phosphate (lysophosphatidic acid or LPA). Third, the enzyme 1-acyl-sn-glycerol-3-phosphate acyltransferase converts LPA into phosphatidic acid (PA or 1,2-diacyl-sn-glycerol 3-phosphate) by esterifying an acyl-group to the sn-2 position of the glycerol backbone. PA is then transferred to the inner mitochondrial membrane to continue cardiolipin synthesis. Fourth, magnesium-dependent phosphatidate cytidylyltransferase catalyzes the conversion of PA into CDP-diacylglycerol. Fifth, CDP-diacylglycerol--glycerol-3-phosphate 3-phosphatidyltransferase synthesizes phosphatidylglycerophosphate (PGP). Sixth, phosphatidylglycerophosphatase and protein-tyrosine phosphatase dephosphorylates PGP to form phosphatidylglycerol (PG). Last, cardiolipin synthase catalyzes the synthesis of cardiolipin by transferring a phosphatidyl group from a second CDP-diacylglycerol to PG. It requires a divalent metal cation cofactor.

Proteins
Glycerol-3-phosphate dehydrogenase [NAD(+)], cytoplasmic (GPD1, P21695); 1-Acyl-sn-glycerol-3-phosphate acyltransferase epsilon (AGPAT5, Q9NUQ2); Phosphatidate cytidylyltransferase 2 (CDS2, O95674); CDP-diacylglycerol--glycerol-3-phosphate 3-phosphatidyltransferase, mitochondrial (PGS1, Q32NB8); Phosphatidylglycerophosphatase and protein-tyrosine phosphatase 1 (PTPMT1, Q8WUK0); Cardiolipin synthase (CRLS1, Q9UJA2); Glycerol-3-phosphate acyltransferase

Genes in the diagram
GPAM

Metabolites
Anteisopentadecanoyl-CoA; Anteisotridecanoyl-CoA; CDP-DG(a-13:0/a-15:0); CDP-DG(i-24:0/i-12:0); Coenzyme A; Cytidine monophosphate; Cytidine triphosphate; Dihydroxyacetone phosphate; Glycerol 3-phosphate; Hydrogen Ion; LysoPA(a-13:0/0:0); NAD; NADH; PA(a-13:0/a-15:0); PG(16:0/16:0); PGP(a-13:0/a-15:0); Phosphate; Pyrophosphate; Water

Reactions among these elements
1. Dihydroxyacetone phosphate + NADH => Glycerol 3-phosphate + NAD; enzyme: Glycerol-3-phosphate dehydrogenase [NAD(+)], cytoplasmic (GPD1)
2. Anteisotridecanoyl-CoA + Glycerol 3-phosphate => Coenzyme A + LysoPA(a-13:0/0:0); enzyme: Glycerol-3-phosphate acyltransferase (GPAM)
3. LysoPA(a-13:0/0:0) + Anteisopentadecanoyl-CoA => PA(a-13:0/a-15:0) + Coenzyme A; enzyme: 1-Acyl-sn-glycerol-3-phosphate acyltransferase epsilon (AGPAT5)
4. Cytidine triphosphate + PA(a-13:0/a-15:0) => Pyrophosphate + CDP-DG(a-13:0/a-15:0); enzyme: Phosphatidate cytidylyltransferase 2 (CDS2)
5. CDP-DG(a-13:0/a-15:0) + Glycerol 3-phosphate => PGP(a-13:0/a-15:0) + Cytidine monophosphate; enzyme: CDP-diacylglycerol--glycerol-3-phosphate 3-phosphatidyltransferase, mitochondrial (PGS1)

References
PMID 16678169, PMID 21173190, PMID 22409430, PMID 18238778, PMID 24549054, PMID 7772607, PMID 14702039, PMID 17974005